Transport, Membrane in an organism or community that the file does not name (part 2 of 2)
Subsystem of target_model_Cluster03_t1pks (kaist-sbml/gem), a genome-scale metabolic model of an organism or community that the file does not name. It holds 162 reactions and 346 genes.

90. L-alanyl-D-glutamate transport in via proton symport
   L-alanine-D-glutamate [extracellular] + H+ [extracellular] → H+ [cytoplasm] + L-alanine-D-glutamate [cytoplasm]
   Genes: SAP1_RS18060

91. Lactose transport via ABC system
   ATP [cytoplasm] + Lactose [extracellular] + H2O [cytoplasm] → Phosphate [cytoplasm] + H+ [cytoplasm] + Lactose [cytoplasm] + ADP [cytoplasm]
   Genes: SAP1_RS07125 and SAP1_RS05660 and SAP1_RS37420 and SAP1_RS07550 and SAP1_RS09315 and SAP1_RS11825 and SAP1_RS07135 and SAP1_RS05665 and SAP1_RS07130 and SAP1_RS09310 and SAP1_RS37415 and SAP1_RS05670

92. L-leucine transport via ABC system
   ATP [cytoplasm] + H2O [cytoplasm] + L-Leucine [extracellular] → Phosphate [cytoplasm] + H+ [cytoplasm] + ADP [cytoplasm] + L-Leucine [cytoplasm]
   Genes: (SAP1_RS31845 and SAP1_RS31840 and SAP1_RS31835 and SAP1_RS34290 and SAP1_RS31830 and SAP1_RS32110 and SAP1_RS06485 and SAP1_RS13675 and SAP1_RS17485 and SAP1_RS29500 and SAP1_RS31825 and SAP1_RS32105 and SAP1_RS06490) or (SAP1_RS32125 and SAP1_RS32120 and SAP1_RS32115 and SAP1_RS12990 and SAP1_RS34290 and SAP1_RS31830 and SAP1_RS32110 and SAP1_RS05375 and SAP1_RS32105 and SAP1_RS33010 and SAP1_RS06485 and SAP1_RS15560 and SAP1_RS29500 and SAP1_RS32110 and SAP1_RS31825 and SAP1_RS32105 and SAP1_RS06490) or (SAP1_RS27045 and SAP1_RS31830 and SAP1_RS32110 and SAP1_RS32105 and SAP1_RS33010 and SAP1_RS11810 and SAP1_RS06485 and SAP1_RS10380 and SAP1_RS31825 and SAP1_RS32105 and SAP1_RS06490 and SAP1_RS33660 and SCO7183 and SCO7184 and SCO7185)

93. Lipoate transport via proton symport
   Lipoate [extracellular] + H+ [extracellular] → H+ [cytoplasm] + Lipoate [cytoplasm]

94. L-lactate reversible transport via proton symport
   L-Lactate [extracellular] + H+ [extracellular] ⇌ H+ [cytoplasm] + L-Lactate [cytoplasm]
   Genes: SAP1_RS26100

95. L-Lyxose transport via proton symport
   H+ [extracellular] + L-Lyxose [extracellular] → L-Lyxose [cytoplasm] + H+ [cytoplasm]

96. maltose transport via ABC system, EC 3.6.3.19
   ATP [cytoplasm] + Maltose [extracellular] + H2O [cytoplasm] → Phosphate [cytoplasm] + H+ [cytoplasm] + Maltose [cytoplasm] + ADP [cytoplasm]
   Genes: SAP1_RS35110 and SAP1_RS30885 and SAP1_RS11825 and SAP1_RS32845 and SAP1_RS15735 and SAP1_RS25775 and SAP1_RS09535 and SAP1_RS30880 and SAP1_RS11300 and SAP1_RS32840 and SAP1_RS09540 and SAP1_RS30875 and SAP1_RS32530 and SAP1_RS26400 and SAP1_RS26625 and SAP1_RS27045 and SAP1_RS12740 and SAP1_RS16400 and SAP1_RS11505 and SAP1_RS18175 and SAP1_RS07480 and SAP1_RS07485 and SAP1_RS38120 and SAP1_RS16355 and SAP1_RS17250 and SAP1_RS13535 and SAP1_RS33010 and SAP1_RS08300 and SAP1_RS09125 and SAP1_RS16485 and SAP1_RS13675 and SAP1_RS34590 and SAP1_RS25125 and SAP1_RS09210 and SAP1_RS14445 and SAP1_RS38140 and SAP1_RS17815 and SAP1_RS30550 and SAP1_RS20530 and SAP1_RS11250 and SAP1_RS15560

97. maltohexaose transport via ABC system
   ATP [cytoplasm] + H2O [cytoplasm] + Maltohexaose [extracellular] → Phosphate [cytoplasm] + H+ [cytoplasm] + Maltohexaose [cytoplasm] + ADP [cytoplasm]
   Genes: SAP1_RS35110 and SAP1_RS30885 and SAP1_RS11825 and SAP1_RS32845 and SAP1_RS15735 and SAP1_RS25775 and SAP1_RS09535 and SAP1_RS30880 and SAP1_RS11300 and SAP1_RS32840 and SAP1_RS09540 and SAP1_RS30875 and SAP1_RS32530 and SAP1_RS26400 and SAP1_RS26625 and SAP1_RS27045 and SAP1_RS12740 and SAP1_RS16400 and SAP1_RS11505 and SAP1_RS18175 and SAP1_RS07480 and SAP1_RS07485 and SAP1_RS38120 and SAP1_RS16355 and SAP1_RS17250 and SAP1_RS13535 and SAP1_RS33010 and SAP1_RS08300 and SAP1_RS09125 and SAP1_RS16485 and SAP1_RS13675 and SAP1_RS34590 and SAP1_RS25125 and SAP1_RS09210 and SAP1_RS14445 and SAP1_RS38140 and SAP1_RS17815 and SAP1_RS30550 and SAP1_RS20530 and SAP1_RS11250 and SAP1_RS15560

98. maltopentaose transport via ABC system
   Maltopentaose [extracellular] + H2O [cytoplasm] + ATP [cytoplasm] → Phosphate [cytoplasm] + Maltopentaose [cytoplasm] + ADP [cytoplasm] + H+ [cytoplasm]
   Genes: SAP1_RS35110 and SAP1_RS30885 and SAP1_RS11825 and SAP1_RS32845 and SAP1_RS15735 and SAP1_RS25775 and SAP1_RS09535 and SAP1_RS30880 and SAP1_RS11300 and SAP1_RS32840 and SAP1_RS09540 and SAP1_RS30875 and SAP1_RS32530 and SAP1_RS26400 and SAP1_RS26625 and SAP1_RS27045 and SAP1_RS12740 and SAP1_RS16400 and SAP1_RS11505 and SAP1_RS18175 and SAP1_RS07480 and SAP1_RS07485 and SAP1_RS38120 and SAP1_RS16355 and SAP1_RS17250 and SAP1_RS13535 and SAP1_RS33010 and SAP1_RS08300 and SAP1_RS09125 and SAP1_RS16485 and SAP1_RS13675 and SAP1_RS34590 and SAP1_RS25125 and SAP1_RS09210 and SAP1_RS14445 and SAP1_RS38140 and SAP1_RS17815 and SAP1_RS30550 and SAP1_RS20530 and SAP1_RS11250 and SAP1_RS15560

99. Maltotriose transport via ABC system, EC 3.6.3
   ATP [cytoplasm] + Maltotriose [extracellular] + H2O [cytoplasm] → Phosphate [cytoplasm] + ADP [cytoplasm] + H+ [cytoplasm] + Maltotriose [cytoplasm]
   Genes: SAP1_RS35110 and SAP1_RS30885 and SAP1_RS11825 and SAP1_RS32845 and SAP1_RS15735 and SAP1_RS25775 and SAP1_RS09535 and SAP1_RS30880 and SAP1_RS11300 and SAP1_RS32840 and SAP1_RS09540 and SAP1_RS30875 and SAP1_RS32530 and SAP1_RS26400 and SAP1_RS26625 and SAP1_RS27045 and SAP1_RS12740 and SAP1_RS16400 and SAP1_RS11505 and SAP1_RS18175 and SAP1_RS07480 and SAP1_RS07485 and SAP1_RS38120 and SAP1_RS16355 and SAP1_RS17250 and SAP1_RS13535 and SAP1_RS33010 and SAP1_RS08300 and SAP1_RS09125 and SAP1_RS16485 and SAP1_RS13675 and SAP1_RS34590 and SAP1_RS25125 and SAP1_RS09210 and SAP1_RS14445 and SAP1_RS38140 and SAP1_RS17815 and SAP1_RS30550 and SAP1_RS20530 and SAP1_RS11250 and SAP1_RS15560

100. maltotetraose transport via ABC system, EC 3.6.3
   ATP [cytoplasm] + H2O [cytoplasm] + Maltotetraose [extracellular] → Phosphate [cytoplasm] + H+ [cytoplasm] + Maltotetraose [cytoplasm] + ADP [cytoplasm]
   Genes: SAP1_RS35110 and SAP1_RS30885 and SAP1_RS11825 and SAP1_RS32845 and SAP1_RS15735 and SAP1_RS25775 and SAP1_RS09535 and SAP1_RS30880 and SAP1_RS11300 and SAP1_RS32840 and SAP1_RS09540 and SAP1_RS30875 and SAP1_RS32530 and SAP1_RS26400 and SAP1_RS26625 and SAP1_RS27045 and SAP1_RS12740 and SAP1_RS16400 and SAP1_RS11505 and SAP1_RS18175 and SAP1_RS07480 and SAP1_RS07485 and SAP1_RS38120 and SAP1_RS16355 and SAP1_RS17250 and SAP1_RS13535 and SAP1_RS33010 and SAP1_RS08300 and SAP1_RS09125 and SAP1_RS16485 and SAP1_RS13675 and SAP1_RS34590 and SAP1_RS25125 and SAP1_RS09210 and SAP1_RS14445 and SAP1_RS38140 and SAP1_RS17815 and SAP1_RS30550 and SAP1_RS20530 and SAP1_RS11250 and SAP1_RS15560

101. D-mannose transport in via proton symport
   D-Mannose [extracellular] + H+ [extracellular] → H+ [cytoplasm] + D-Mannose [cytoplasm]

102. melibiose transport in via symport
   Melibiose [extracellular] + H+ [extracellular] → H+ [cytoplasm] + Melibiose [cytoplasm]

103. melibiitol transport in via symport
   H+ [extracellular] + Melibiitol [extracellular] → Melibiitol [cytoplasm] + H+ [cytoplasm]

104. Methanol reversible transport via diffusion
   Methanol [extracellular] ⇌ Methanol [cytoplasm]
   Genes: none (spontaneous)

105. L-methionine transport via ABC system
   ATP [cytoplasm] + H2O [cytoplasm] + L-Methionine [extracellular] → Phosphate [cytoplasm] + H+ [cytoplasm] + ADP [cytoplasm] + L-Methionine [cytoplasm]
   Genes: SAP1_RS34970 and SAP1_RS34965 and SAP1_RS34960 and SAP1_RS26400 and SAP1_RS12990 and SAP1_RS26625 and SAP1_RS27045 and SAP1_RS16400 and SAP1_RS29090 and SAP1_RS16075 and SAP1_RS11505 and SAP1_RS27875 and SAP1_RS18175 and SAP1_RS30505 and SAP1_RS34570 and SAP1_RS33750 and SAP1_RS16780 and SAP1_RS38120 and SAP1_RS29020 and SAP1_RS16355 and SAP1_RS34955 and SAP1_RS17250 and SAP1_RS13535 and SAP1_RS33010 and SAP1_RS01125 and SAP1_RS36490 and SAP1_RS37140 and SAP1_RS15860 and SAP1_RS16360 and SAP1_RS18825 and SAP1_RS18410 and SAP1_RS30695 and SAP1_RS16485 and SAP1_RS13675 and SAP1_RS34590 and SAP1_RS16490 and SAP1_RS25125 and SAP1_RS09210 and SAP1_RS14445 and SAP1_RS28025 and SAP1_RS38140 and SAP1_RS32520 and SAP1_RS10380 and SAP1_RS18285 and SAP1_RS17815 and SAP1_RS30550 and SAP1_RS15560 and SAP1_RS32405

106. mannitol transport via ABC system
   ATP [cytoplasm] + D-Mannitol [extracellular] + H2O [cytoplasm] → Phosphate [cytoplasm] + H+ [cytoplasm] + ADP [cytoplasm] + D-Mannitol [cytoplasm]
   Genes: SAP1_RS32785 and SAP1_RS32780 and SAP1_RS25770 and SAP1_RS32775 and SAP1_RS15735 and SAP1_RS26400 and SAP1_RS26625 and SAP1_RS27045 and SAP1_RS12740 and SAP1_RS16400 and SAP1_RS11505 and SAP1_RS18175 and SAP1_RS07480 and SAP1_RS07485 and SAP1_RS38120 and SAP1_RS16355 and SAP1_RS17250 and SAP1_RS13535 and SAP1_RS33010 and SAP1_RS08300 and SAP1_RS09125 and SAP1_RS16485 and SAP1_RS13675 and SAP1_RS34590 and SAP1_RS25125 and SAP1_RS09210 and SAP1_RS14445 and SAP1_RS38140 and SAP1_RS17815 and SAP1_RS30550 and SAP1_RS20530 and SAP1_RS11250 and SAP1_RS15560

107. manganese (Mn+2) transport in via proton symport
   H+ [extracellular] + Mn2+ [extracellular] → H+ [cytoplasm] + Mn2+ [cytoplasm]
   Genes: SCO4993

108. nitrious oxide transport via diffusion
   Nitrous oxide [extracellular] ⇌ Nitrous oxide [cytoplasm]
   Genes: none (spontaneous)

109. NMN permease
   NMN [extracellular] → NMN [cytoplasm]
   Genes: SAP1_RS35565

110. ornithine transport via ABC system, EC 3.6.3.21
   ATP [cytoplasm] + H2O [cytoplasm] + Ornithine [extracellular] → Phosphate [cytoplasm] + H+ [cytoplasm] + ADP [cytoplasm] + Ornithine [cytoplasm]
   Genes: SAP1_RS27060 and SAP1_RS27055 and SAP1_RS27050 and SAP1_RS26400 and SAP1_RS12990 and SAP1_RS26625 and SAP1_RS27045 and SAP1_RS12740 and SAP1_RS16400 and SAP1_RS29090 and SAP1_RS16075 and SAP1_RS11505 and SAP1_RS27875 and SAP1_RS18175 and SAP1_RS30505 and SAP1_RS33750 and SAP1_RS16780 and SAP1_RS38120 and SAP1_RS29020 and SAP1_RS16355 and SAP1_RS34955 and SAP1_RS17250 and SAP1_RS13535 and SAP1_RS33010 and SAP1_RS36490 and SAP1_RS37140 and SAP1_RS14450 and SAP1_RS15860 and SAP1_RS16360 and SAP1_RS18825 and SAP1_RS16485 and SAP1_RS13675 and SAP1_RS16395 and SAP1_RS34590 and SAP1_RS16490 and SAP1_RS25125 and SAP1_RS09210 and SAP1_RS14445 and SAP1_RS28025 and SAP1_RS38140 and SAP1_RS10380 and SAP1_RS18285 and SAP1_RS17815 and SAP1_RS30550 and SAP1_RS15560 and SAP1_RS32405

111. Orotate transport via proton symport (2 H)
   Orotate [extracellular] + 2 H+ [extracellular] → Orotate [cytoplasm] + 2 H+ [cytoplasm]
   Genes: SAP1_RS14695

112. phenylacetaldehyde reversible transport via proton symport
   Phenylacetaldehyde [extracellular] + H+ [extracellular] ⇌ H+ [cytoplasm] + Phenylacetaldehyde [cytoplasm]

113. L-phenylalanine reversible transport via proton symport
   L-Phenylalanine [extracellular] + H+ [extracellular] ⇌ H+ [cytoplasm] + L-Phenylalanine [cytoplasm]
   Genes: SAP1_RS28065 or SAP1_RS08905 or SAP1_RS26700 or SAP1_RS28010 or SAP1_RS07080

114. Pantothenate sodium symporter
   (R)-Pantothenate [extracellular] + Sodium [extracellular] → Sodium [cytoplasm] + (R)-Pantothenate [cytoplasm]
   Genes: SAP1_RS15760

115. Na+/Propionate symporter
   Propionate (n-C3:0) [extracellular] + Sodium [extracellular] → Propionate (n-C3:0) [cytoplasm] + Sodium [cytoplasm]
   Genes: SAP1_RS15760

116. L-proline transport via ABC system
   L-Proline [extracellular] + H2O [cytoplasm] + ATP [cytoplasm] → Phosphate [cytoplasm] + L-Proline [cytoplasm] + H+ [cytoplasm] + ADP [cytoplasm]
   Genes: (SAP1_RS26400 and SAP1_RS12990 and SAP1_RS26625 and SAP1_RS27045 and SAP1_RS12740 and SAP1_RS16400 and SAP1_RS16075 and SAP1_RS11505 and SAP1_RS27875 and SAP1_RS18175 and SAP1_RS30505 and SAP1_RS33750 and SAP1_RS07480 and SAP1_RS16780 and SAP1_RS38120 and SAP1_RS16355 and SAP1_RS34955 and SAP1_RS17250 and SAP1_RS13535 and SAP1_RS07200 and SAP1_RS33010 and SAP1_RS37140 and SAP1_RS15860 and SAP1_RS16360 and SAP1_RS18825 and SAP1_RS09125 and SAP1_RS16485 and SAP1_RS13675 and SAP1_RS16395 and SAP1_RS34590 and SAP1_RS16490 and SAP1_RS25125 and SAP1_RS09210 and SAP1_RS14445 and SAP1_RS38140 and SAP1_RS32520 and SAP1_RS10380 and SAP1_RS18285 and SAP1_RS17815 and SAP1_RS20530 and SAP1_RS11250 and SAP1_RS15560 and SAP1_RS32405 and SAP1_RS34595 and SAP1_RS17810 and SAP1_RS17805) or (SAP1_RS34595 and SAP1_RS17810 and SAP1_RS26400 and SAP1_RS12990 and SAP1_RS26625 and SAP1_RS27045 and SAP1_RS12740 and SAP1_RS16400 and SAP1_RS16075 and SAP1_RS11505 and SAP1_RS27875 and SAP1_RS18175 and SAP1_RS30505 and SAP1_RS33750 and SAP1_RS07480 and SAP1_RS16780 and SAP1_RS29020 and SAP1_RS16355 and SAP1_RS34955 and SAP1_RS17250 and SAP1_RS13535 and SAP1_RS07200 and SAP1_RS33010 and SAP1_RS37140 and SAP1_RS15860 and SAP1_RS16360 and SAP1_RS18825 and SAP1_RS09125 and SAP1_RS16485 and SAP1_RS13675 and SAP1_RS16395 and SAP1_RS34590 and SAP1_RS16490 and SAP1_RS25125 and SAP1_RS09210 and SAP1_RS14445 and SAP1_RS28025 and SAP1_RS38140 and SAP1_RS10380 and SAP1_RS17815 and SAP1_RS30550 and SAP1_RS20530 and SAP1_RS11250 and SAP1_RS15560)

117. L-proline reversible transport via proton symport
   L-Proline [extracellular] + H+ [extracellular] ⇌ L-Proline [cytoplasm] + H+ [cytoplasm]
   Genes: SAP1_RS07585 or SAP1_RS30185 or SAP1_RS09060 or SAP1_RS09420 or SAP1_RS26775 or SAP1_RS14175 or SAP1_RS32390 or SAP1_RS07585 or SAP1_RS30185 or SAP1_RS09060 or SAP1_RS09420 or SAP1_RS26775 or SAP1_RS14175 or SAP1_RS32390

118. Na+/Proline-L symporter
   L-Proline [extracellular] + Sodium [extracellular] → Sodium [cytoplasm] + L-Proline [cytoplasm]
   Genes: SAP1_RS15760

119. putrescine transport via ABC system, EC 3.6.3.31
   ATP [cytoplasm] + H2O [cytoplasm] + Putrescine [extracellular] → Phosphate [cytoplasm] + H+ [cytoplasm] + Putrescine [cytoplasm] + ADP [cytoplasm]
   Genes: SAP1_RS13540 and SAP1_RS13630 and SAP1_RS13540 and SAP1_RS13630 and SAP1_RS26400 and SAP1_RS12990 and SAP1_RS26625 and SAP1_RS27045 and SAP1_RS12740 and SAP1_RS16400 and SAP1_RS16075 and SAP1_RS11505 and SAP1_RS18175 and SAP1_RS34570 and SAP1_RS07480 and SAP1_RS07485 and SAP1_RS38120 and SAP1_RS16355 and SAP1_RS34955 and SAP1_RS17250 and SAP1_RS13535 and SAP1_RS33010 and SAP1_RS36490 and SAP1_RS37140 and SAP1_RS08300 and SAP1_RS15860 and SAP1_RS18825 and SAP1_RS09125 and SAP1_RS16485 and SAP1_RS13675 and SAP1_RS34590 and SAP1_RS25125 and SAP1_RS09210 and SAP1_RS14445 and SAP1_RS28025 and SAP1_RS38140 and SAP1_RS10380 and SAP1_RS18285 and SAP1_RS17815 and SAP1_RS30550 and SAP1_RS20530 and SAP1_RS11250 and SAP1_RS15560 and SAP1_RS32405 and SAP1_RS13530 and SAP1_RS13525

120. putrescine transport in via proton symport
   H+ [extracellular] + Putrescine [extracellular] → Putrescine [cytoplasm] + H+ [cytoplasm]
   Genes: SAP1_RS07270

121. raffinose transport in via symport
   Raffinose [extracellular] + H+ [extracellular] → Raffinose [cytoplasm] + H+ [cytoplasm]

122. D-ribose transport via ABC system, EC 3.6.3.17
   D-Ribose [extracellular] + H2O [cytoplasm] + ATP [cytoplasm] → Phosphate [cytoplasm] + H+ [cytoplasm] + ADP [cytoplasm] + D-Ribose [cytoplasm]
   Genes: (SAP1_RS12990 and SAP1_RS34290 and SAP1_RS36835 and SAP1_RS05375 and SAP1_RS09675 and SAP1_RS27520 and SAP1_RS11810 and SAP1_RS29825 and SAP1_RS38175 and SAP1_RS37490 and SAP1_RS17485 and SAP1_RS10470 and SAP1_RS29500 and SAP1_RS38180 and SAP1_RS38185 and SAP1_RS05365 and SAP1_RS37495 and SAP1_RS05370 and SAP1_RS09670 and SAP1_RS27515 and SAP1_RS05380 and SAP1_RS29505 and SAP1_RS27505) or (SAP1_RS11515 and SAP1_RS36825 and SAP1_RS10480 and SAP1_RS36830 and SAP1_RS10475 and SAP1_RS34290 and SAP1_RS36835 and SAP1_RS05375 and SAP1_RS09675 and SAP1_RS27520 and SAP1_RS11810 and SAP1_RS29825 and SAP1_RS38175 and SAP1_RS37490 and SAP1_RS17485 and SAP1_RS10470 and SAP1_RS29500)

123. L-rhamnose transport via ABC system
   ATP [cytoplasm] + H2O [cytoplasm] + L-Rhamnose [extracellular] → Phosphate [cytoplasm] + H+ [cytoplasm] + L-Rhamnose [cytoplasm] + ADP [cytoplasm]
   Genes: SAP1_RS38190 and SAP1_RS38180 and SAP1_RS38185 and SAP1_RS27515 and SAP1_RS38180 and SAP1_RS34290 and SAP1_RS16075 and SAP1_RS36835 and SAP1_RS05375 and SAP1_RS09675 and SAP1_RS27520 and SAP1_RS11810 and SAP1_RS29825 and SAP1_RS38175 and SAP1_RS15860 and SAP1_RS37490 and SAP1_RS17485 and SAP1_RS10470 and SAP1_RS29500

124. salicin transport via PEP:Pyr PTS
   Phosphoenolpyruvate [cytoplasm] + Salicin [extracellular] → Pyruvate [cytoplasm] + Salicin 6-phosphate [cytoplasm]

125. D-sorbitol transport via ABC system
   ATP [cytoplasm] + D-Sorbitol [extracellular] + H2O [cytoplasm] → Phosphate [cytoplasm] + H+ [cytoplasm] + ADP [cytoplasm] + D-Sorbitol [cytoplasm]
   Genes: SAP1_RS32785 and SAP1_RS32780 and SAP1_RS25770 and SAP1_RS32775 and SAP1_RS15735 and SAP1_RS26400 and SAP1_RS26625 and SAP1_RS27045 and SAP1_RS12740 and SAP1_RS16400 and SAP1_RS11505 and SAP1_RS18175 and SAP1_RS07480 and SAP1_RS07485 and SAP1_RS38120 and SAP1_RS16355 and SAP1_RS17250 and SAP1_RS13535 and SAP1_RS33010 and SAP1_RS08300 and SAP1_RS09125 and SAP1_RS16485 and SAP1_RS13675 and SAP1_RS34590 and SAP1_RS25125 and SAP1_RS09210 and SAP1_RS14445 and SAP1_RS38140 and SAP1_RS17815 and SAP1_RS30550 and SAP1_RS20530 and SAP1_RS11250 and SAP1_RS15560

126. L-serine reversible transport via proton symport
   L-Serine [extracellular] + H+ [extracellular] ⇌ H+ [cytoplasm] + L-Serine [cytoplasm]

127. shikimate transport in via proton symport
   Shikimate [extracellular] + H+ [extracellular] → H+ [cytoplasm] + Shikimate [cytoplasm]
   Genes: SAP1_RS07585 or SAP1_RS30185 or SAP1_RS09060 or SAP1_RS09420 or SAP1_RS26775 or SAP1_RS14175 or SAP1_RS32390

128. D-tartrate transport via proton symport (3 H)
   D-tartrate [extracellular] + 3 H+ [extracellular] → 3 H+ [cytoplasm] + D-tartrate [cytoplasm]

129. taurine transport via ABC system, EC 3.6.3.36
   ATP [cytoplasm] + H2O [cytoplasm] + Taurine [extracellular] → Phosphate [cytoplasm] + Taurine [cytoplasm] + H+ [cytoplasm] + ADP [cytoplasm]
   Genes: SAP1_RS25130 and SAP1_RS26625 and SAP1_RS12740 and SAP1_RS11505 and SAP1_RS18175 and SAP1_RS38120 and SAP1_RS34955 and SAP1_RS17250 and SAP1_RS13535 and SAP1_RS07200 and SAP1_RS01125 and SAP1_RS08300 and SAP1_RS18825 and SAP1_RS09125 and SAP1_RS13675 and SAP1_RS34590 and SAP1_RS25125 and SAP1_RS09210 and SAP1_RS28025 and SAP1_RS38140 and SAP1_RS17815 and SAP1_RS30550 and SAP1_RS20530 and SAP1_RS11250 and SCO7546

130. thiamine transport via ABC system
   ATP [cytoplasm] + Thiamin [extracellular] + H2O [cytoplasm] → Phosphate [cytoplasm] + H+ [cytoplasm] + Thiamin [cytoplasm] + ADP [cytoplasm]
   Genes: SAP1_RS13685 and SAP1_RS13680 and SAP1_RS26400 and SAP1_RS12990 and SAP1_RS26625 and SAP1_RS27045 and SAP1_RS12740 and SAP1_RS29145 and SAP1_RS16075 and SAP1_RS11505 and SAP1_RS18175 and SAP1_RS33750 and SAP1_RS07480 and SAP1_RS07485 and SAP1_RS16780 and SAP1_RS34955 and SAP1_RS13535 and SAP1_RS33010 and SAP1_RS36490 and SAP1_RS37140 and SAP1_RS08300 and SAP1_RS09125 and SAP1_RS13675 and SAP1_RS34590 and SAP1_RS25125 and SAP1_RS09210 and SAP1_RS28025 and SAP1_RS38140 and SAP1_RS32520 and SAP1_RS10380 and SAP1_RS17815 and SAP1_RS20530 and SAP1_RS11250 and SAP1_RS15560 and SAP1_RS32405

131. thymidine transport in via proton symport, reversible
   Thymidine [extracellular] + H+ [extracellular] ⇌ Thymidine [cytoplasm] + H+ [cytoplasm]

132. thymine transport out via proton antiport, reversible
   H+ [extracellular] + Thymine [cytoplasm] ⇌ H+ [cytoplasm] + Thymine [extracellular]

133. trehalose transport via ABC system
   ATP [cytoplasm] + H2O [cytoplasm] + Trehalose [extracellular] → Phosphate [cytoplasm] + H+ [cytoplasm] + ADP [cytoplasm] + Trehalose [cytoplasm]
   Genes: (SAP1_RS32865 and SAP1_RS37420 and SAP1_RS30885 and SAP1_RS11825 and SAP1_RS32845 and SAP1_RS15735 and SAP1_RS11295 and SAP1_RS26545 and SAP1_RS09535 and SAP1_RS30880 and SAP1_RS11300 and SAP1_RS37415 and SAP1_RS32840 and SAP1_RS25770) or (SAP1_RS09545 and SAP1_RS30880 and SAP1_RS09540 and SAP1_RS30885 and SAP1_RS11825 and SAP1_RS32845 and SAP1_RS15735 and SAP1_RS11295 and SAP1_RS26355 and SAP1_RS26545 and SAP1_RS27840 and SAP1_RS09535)

134. L-tryptophan reversible transport via proton symport
   L-Tryptophan [extracellular] + H+ [extracellular] ⇌ H+ [cytoplasm] + L-Tryptophan [cytoplasm]
   Genes: SAP1_RS28065 or SAP1_RS08905 or SAP1_RS26700 or SAP1_RS28010 or SAP1_RS07080

135. L-tyrosine reversible transport via proton symport
   H+ [extracellular] + L-Tyrosine [extracellular] ⇌ H+ [cytoplasm] + L-Tyrosine [cytoplasm]
   Genes: SAP1_RS28065 or SAP1_RS08905 or SAP1_RS26700 or SAP1_RS28010 or SAP1_RS07080

136. uracil transport in via proton symport, reversible
   Uracil [extracellular] + H+ [extracellular] ⇌ Uracil [cytoplasm] + H+ [cytoplasm]
   Genes: SAP1_RS08035 or SAP1_RS35535

137. Urea transport via facilitate diffusion
   Urea [extracellular] ⇌ Urea [cytoplasm]
   Genes: SAP1_RS35865 or SAP1_RS34335

138. uridine transport in via proton symport, reversible
   Uridine [extracellular] + H+ [extracellular] ⇌ H+ [cytoplasm] + Uridine [cytoplasm]

139. L-valine transport via ABC system
   L-Valine [extracellular] + H2O [cytoplasm] + ATP [cytoplasm] → L-Valine [cytoplasm] + Phosphate [cytoplasm] + H+ [cytoplasm] + ADP [cytoplasm]
   Genes: (SAP1_RS31845 and SAP1_RS31840 and SAP1_RS31835 and SAP1_RS34290 and SAP1_RS31830 and SAP1_RS32110 and SAP1_RS06485 and SAP1_RS13675 and SAP1_RS17485 and SAP1_RS29500 and SAP1_RS31825 and SAP1_RS32105 and SAP1_RS06490) or (SAP1_RS32125 and SAP1_RS32120 and SAP1_RS32115 and SAP1_RS12990 and SAP1_RS34290 and SAP1_RS31830 and SAP1_RS32110 and SAP1_RS05375 and SAP1_RS32105 and SAP1_RS33010 and SAP1_RS06485 and SAP1_RS15560 and SAP1_RS29500 and SAP1_RS32110 and SAP1_RS31825 and SAP1_RS32105 and SAP1_RS06490) or (SAP1_RS27045 and SAP1_RS31830 and SAP1_RS32110 and SAP1_RS32105 and SAP1_RS33010 and SAP1_RS11810 and SAP1_RS06485 and SAP1_RS10380 and SAP1_RS31825 and SAP1_RS32105 and SAP1_RS06490 and SAP1_RS33660 and SCO7183 and SCO7184 and SCO7185)

140. Vanillate/proton symport transport
   Vanillate [extracellular] + H+ [extracellular] ⇌ Vanillate [cytoplasm] + H+ [cytoplasm]

141. xanthine transport in via proton symport
   H+ [extracellular] + Xanthine [extracellular] → H+ [cytoplasm] + Xanthine [cytoplasm]
   Genes: SAP1_RS08035 or SAP1_RS10645

142. Xanthosine transport via proton symport
   H+ [extracellular] + Xanthosine [extracellular] ⇌ Xanthosine [cytoplasm] + H+ [cytoplasm]

143. D-xylose transport via ABC system
   D-Xylose [extracellular] + ATP [cytoplasm] + H2O [cytoplasm] → Phosphate [cytoplasm] + H+ [cytoplasm] + ADP [cytoplasm] + D-Xylose [cytoplasm]
   Genes: SAP1_RS29830 and SAP1_RS11815 and SAP1_RS23260 and SAP1_RS12990 and SAP1_RS34290 and SAP1_RS32110 and SAP1_RS36835 and SAP1_RS05375 and SAP1_RS09675 and SAP1_RS27520 and SAP1_RS11810 and SAP1_RS29825 and SAP1_RS38175 and SAP1_RS13675 and SAP1_RS10380 and SAP1_RS37490 and SAP1_RS17485 and SAP1_RS10470 and SAP1_RS29500 and SAP1_RS29820 and SAP1_RS11805

144. xylitol transport via ABC system
   ATP [cytoplasm] + H2O [cytoplasm] + Xylitol [extracellular] → Phosphate [cytoplasm] + H+ [cytoplasm] + ADP [cytoplasm] + Xylitol [cytoplasm]
   Genes: SAP1_RS32785 and SAP1_RS32780 and SAP1_RS25770 and SAP1_RS32775 and SAP1_RS15735 and SAP1_RS26400 and SAP1_RS26625 and SAP1_RS27045 and SAP1_RS12740 and SAP1_RS16400 and SAP1_RS11505 and SAP1_RS18175 and SAP1_RS07480 and SAP1_RS07485 and SAP1_RS38120 and SAP1_RS16355 and SAP1_RS17250 and SAP1_RS13535 and SAP1_RS33010 and SAP1_RS08300 and SAP1_RS09125 and SAP1_RS16485 and SAP1_RS13675 and SAP1_RS34590 and SAP1_RS25125 and SAP1_RS09210 and SAP1_RS14445 and SAP1_RS38140 and SAP1_RS17815 and SAP1_RS30550 and SAP1_RS20530 and SAP1_RS11250 and SAP1_RS15560

145. L-arginine transport via ABC system, EC 3.6.3.21
   ATP [cytoplasm] + H2O [cytoplasm] + L-Arginine [extracellular] → L-Arginine [cytoplasm] + H+ [cytoplasm] + Phosphate [cytoplasm] + ADP [cytoplasm]
   Genes: SAP1_RS27060 and SAP1_RS27055 and SAP1_RS27050 and SAP1_RS26400 and SAP1_RS12990 and SAP1_RS26625 and SAP1_RS27045 and SAP1_RS12740 and SAP1_RS16400 and SAP1_RS29090 and SAP1_RS16075 and SAP1_RS11505 and SAP1_RS27875 and SAP1_RS18175 and SAP1_RS30505 and SAP1_RS33750 and SAP1_RS16780 and SAP1_RS38120 and SAP1_RS29020 and SAP1_RS16355 and SAP1_RS34955 and SAP1_RS17250 and SAP1_RS13535 and SAP1_RS33010 and SAP1_RS36490 and SAP1_RS37140 and SAP1_RS14450 and SAP1_RS15860 and SAP1_RS16360 and SAP1_RS18825 and SAP1_RS16485 and SAP1_RS13675 and SAP1_RS16395 and SAP1_RS34590 and SAP1_RS16490 and SAP1_RS25125 and SAP1_RS09210 and SAP1_RS14445 and SAP1_RS28025 and SAP1_RS38140 and SAP1_RS10380 and SAP1_RS18285 and SAP1_RS17815 and SAP1_RS30550 and SAP1_RS15560 and SAP1_RS32405

146. Arginine/agmatine antiport
   Agmatine [cytoplasm] + L-Arginine [extracellular] ⇌ L-Arginine [cytoplasm] + Agmatine [extracellular]
   Genes: SAP1_RS04455

147. L-arginine transport out via proton antiport
   L-Arginine [cytoplasm] + H+ [extracellular] → L-Arginine [extracellular] + H+ [cytoplasm]
   Genes: SAP1_RS06120

148. citrate transport out via proton antiport
   H+ [extracellular] + Citrate [cytoplasm] → H+ [cytoplasm] + Citrate [extracellular]

149. Citrate transport via succinate antiport
   Succinate [cytoplasm] + Citrate [extracellular] → Succinate [extracellular] + Citrate [cytoplasm]
   Genes: SCO2144

150. succinate transport via proton symport (2 H)
   Succinate [extracellular] + 2 H+ [extracellular] → 2 H+ [cytoplasm] + Succinate [cytoplasm]
   Genes: SAP1_RS14695

151. L-cysteine uptake via ABC system, EC 3.6.3.21
   ATP [cytoplasm] + H2O [cytoplasm] + L-Cysteine [extracellular] → Phosphate [cytoplasm] + H+ [cytoplasm] + ADP [cytoplasm] + L-Cysteine [cytoplasm]
   Genes: SAP1_RS37890 or SAP1_RS29380 or SAP1_RS29385 or SAP1_RS37185 or SAP1_RS20080 or SAP1_RS20980 or SAP1_RS08325 or SAP1_RS38580 or SAP1_RS12390 or SAP1_RS12395 or SAP1_RS14575 or SAP1_RS14570 or SAP1_RS22095 or SAP1_RS29425 or SAP1_RS14585 or SAP1_RS27415

152. L-cysteine export via ABC system
   ATP [cytoplasm] + H2O [cytoplasm] + L-Cysteine [cytoplasm] → Phosphate [cytoplasm] + L-Cysteine [extracellular] + ADP [cytoplasm] + H+ [cytoplasm]
   Genes: SAP1_RS37890 or SAP1_RS29380 or SAP1_RS29385 or SAP1_RS37185 or SAP1_RS20080 or SAP1_RS20980 or SAP1_RS08325 or SAP1_RS38580 or SAP1_RS12390 or SAP1_RS12395 or SAP1_RS14575 or SAP1_RS14570 or SAP1_RS22095 or SAP1_RS29425 or SAP1_RS14585 or SAP1_RS27415

153. L-cysteine export via facilitated transport
   L-Cysteine [cytoplasm] → L-Cysteine [extracellular]
   Genes: SAP1_RS27445

154. L-lysine transport via ABC system, EC 3.6.3.21
   ATP [cytoplasm] + H2O [cytoplasm] + L-Lysine [extracellular] → Phosphate [cytoplasm] + L-Lysine [cytoplasm] + H+ [cytoplasm] + ADP [cytoplasm]
   Genes: SAP1_RS27060 and SAP1_RS27055 and SAP1_RS27050 and SAP1_RS26400 and SAP1_RS12990 and SAP1_RS26625 and SAP1_RS27045 and SAP1_RS12740 and SAP1_RS16400 and SAP1_RS29090 and SAP1_RS16075 and SAP1_RS11505 and SAP1_RS27875 and SAP1_RS18175 and SAP1_RS30505 and SAP1_RS33750 and SAP1_RS16780 and SAP1_RS38120 and SAP1_RS29020 and SAP1_RS16355 and SAP1_RS34955 and SAP1_RS17250 and SAP1_RS13535 and SAP1_RS33010 and SAP1_RS36490 and SAP1_RS37140 and SAP1_RS14450 and SAP1_RS15860 and SAP1_RS16360 and SAP1_RS18825 and SAP1_RS16485 and SAP1_RS13675 and SAP1_RS16395 and SAP1_RS34590 and SAP1_RS16490 and SAP1_RS25125 and SAP1_RS09210 and SAP1_RS14445 and SAP1_RS28025 and SAP1_RS38140 and SAP1_RS10380 and SAP1_RS18285 and SAP1_RS17815 and SAP1_RS30550 and SAP1_RS15560 and SAP1_RS32405

155. L-lysine transport out via proton antiport
   L-Lysine [cytoplasm] + H+ [extracellular] → L-Lysine [extracellular] + H+ [cytoplasm]
   Genes: SAP1_RS06120

156. L-lysine transport in via proton symport
   H+ [extracellular] + L-Lysine [extracellular] → L-Lysine [cytoplasm] + H+ [cytoplasm]
   Genes: SAP1_RS28065 or SAP1_RS08905 or SAP1_RS26700 or SAP1_RS28010 or SAP1_RS07080

157. Malate transport via proton symport (2 H)
   L-Malate [extracellular] + 2 H+ [extracellular] → L-Malate [cytoplasm] + 2 H+ [cytoplasm]
   Genes: SAP1_RS14695

158. L-malate transport out via proton antiport
   L-Malate [cytoplasm] + H+ [extracellular] → L-Malate [extracellular] + H+ [cytoplasm]

159. spermidine transport via ABC system, EC 3.6.3.31
   Spermidine [extracellular] + ATP [cytoplasm] + H2O [cytoplasm] → Phosphate [cytoplasm] + H+ [cytoplasm] + ADP [cytoplasm] + Spermidine [cytoplasm]
   Genes: SAP1_RS13540 and SAP1_RS13630 and SAP1_RS13540 and SAP1_RS13630 and SAP1_RS26400 and SAP1_RS12990 and SAP1_RS26625 and SAP1_RS27045 and SAP1_RS12740 and SAP1_RS16400 and SAP1_RS16075 and SAP1_RS11505 and SAP1_RS18175 and SAP1_RS34570 and SAP1_RS07480 and SAP1_RS07485 and SAP1_RS38120 and SAP1_RS16355 and SAP1_RS34955 and SAP1_RS17250 and SAP1_RS13535 and SAP1_RS33010 and SAP1_RS36490 and SAP1_RS37140 and SAP1_RS08300 and SAP1_RS15860 and SAP1_RS18825 and SAP1_RS09125 and SAP1_RS16485 and SAP1_RS13675 and SAP1_RS34590 and SAP1_RS25125 and SAP1_RS09210 and SAP1_RS14445 and SAP1_RS28025 and SAP1_RS38140 and SAP1_RS10380 and SAP1_RS18285 and SAP1_RS17815 and SAP1_RS30550 and SAP1_RS20530 and SAP1_RS11250 and SAP1_RS15560 and SAP1_RS32405 and SAP1_RS13530 and SAP1_RS13525

160. spermidine transport out via proton antiport
   Spermidine [cytoplasm] + H+ [extracellular] → H+ [cytoplasm] + Spermidine [extracellular]
   Genes: SAP1_RS32670

161. L-threonine transport via ABC system
   ATP [cytoplasm] + H2O [cytoplasm] + L-Threonine [extracellular] → Phosphate [cytoplasm] + H+ [cytoplasm] + L-Threonine [cytoplasm] + ADP [cytoplasm]
   Genes: (SAP1_RS31845 and SAP1_RS31840 and SAP1_RS31835 and SAP1_RS34290 and SAP1_RS31830 and SAP1_RS32110 and SAP1_RS06485 and SAP1_RS13675 and SAP1_RS17485 and SAP1_RS29500 and SAP1_RS31825 and SAP1_RS32105 and SAP1_RS06490) or (SAP1_RS32125 and SAP1_RS32120 and SAP1_RS32115 and SAP1_RS12990 and SAP1_RS34290 and SAP1_RS31830 and SAP1_RS32110 and SAP1_RS05375 and SAP1_RS32105 and SAP1_RS33010 and SAP1_RS06485 and SAP1_RS15560 and SAP1_RS29500 and SAP1_RS32110 and SAP1_RS31825 and SAP1_RS32105 and SAP1_RS06490) or (SAP1_RS27045 and SAP1_RS31830 and SAP1_RS32110 and SAP1_RS32105 and SAP1_RS33010 and SAP1_RS11810 and SAP1_RS06485 and SAP1_RS10380 and SAP1_RS31825 and SAP1_RS32105 and SAP1_RS06490 and SAP1_RS33660 and SCO7183 and SCO7184 and SCO7185)

162. L-threonine efflux transport via proton antiport
   L-Threonine [cytoplasm] + H+ [extracellular] → H+ [cytoplasm] + L-Threonine [extracellular]
   Genes: SAP1_RS20075